Nitrogen metabolism in Gardnerella vaginalis
Subsystem of 2702.521 (emmamglass/bacterialvaginosis_interactions), a genome-scale metabolic model of Gardnerella vaginalis. It holds 3 reactions and 6 genes.
The model file names no subsystems; reactions are grouped by the subsystem or pathway that their identifiers have in BiGG, VMH, KEGG or MetaCyc, so a group may be only a fragment of its pathway.
Identifiers like gvg:HMPREF0421_20758 are KEGG genes, often of other species, which seem to stand in for this genome's matching genes.

1. ATP:carbamate phosphotransferase (rxn01016_c), EC 2.7.2.2
   Carbamate + ATP <-> ADP + Carbamoylphosphate  (cytosol)
   Genes: gvg:HMPREF0421_20758 or haxi:HAALTHF_04080n or gvg:HMPREF0421_20757

2. ammonium-hydroxide:NADP+ oxidoreductase (rxn14028_c), EC 1.7.1.4
   Nitrite + 3 NADH + 4 H+ -> NH4OH + H2O + 3 NAD  (cytosol)
   Genes: mah:MEALZ_2286

3. reduced ferredoxin:dinitrogen oxidoreductase (ATP-hydrolysing) (rxn06874_c), EC 1.18.6.1
   N2 + 8 Reducedferredoxin + 16 H2O + 16 ATP <-> 8 Oxidizedferredoxin + H2 + 16 ADP + 16 Phosphate + 2 NH3 + 6 H+  (cytosol)
   Genes: mmob:F6R98_04795 or cyp:PCC8801_1785

Genes: gvg:HMPREF0421_20758, haxi:HAALTHF_04080n, gvg:HMPREF0421_20757, mah:MEALZ_2286, mmob:F6R98_04795, cyp:PCC8801_1785